One subsystem of Gut microbiome atlas model msp_0103, a genome-scale metabolic model of [Clostridium] innocuum (metagenomic species pangenome msp_0103): 8 reactions.
The model file names no subsystems; reactions are grouped by the subsystem or pathway that their identifiers have in BiGG, VMH, KEGG or MetaCyc, so a group may be only a fragment of its pathway.

- O2 + L-Tryptophan → H2O + CO2 + Indole-3-acetamide in the cytosol. L-Tryptophan:oxygen 2-oxidoreductase(decarboxylating) (EC 1.13.12.3), no gene assigned.
- H2O + Indole-3-acetamide → NH3 + Indoleacetate in the cytosol. Indole-3-acetamide amidohydrolase (EC 3.5.1.4), no gene assigned.
- H2O + O2 + Tryptamine → NH3 + H2O2 + Indoleacetaldehyde in the cytosol. Tryptamine:oxygen oxidoreductase(deaminating)(flavin-containing) (EC 1.4.3.4, 1.4.3.6, 1.4.3.22), no gene assigned.
- H2O + NAD + Indoleacetaldehyde → NADH + 2 H+ + Indoleacetate in the cytosol. Indole-3-acetaldehyde:NAD+ oxidoreductase (EC 1.2.1.3), no gene assigned.
- H2O + O2 + Serotonin → NH3 + H2O2 + 5-Hydroxyindoleacetaldehyde in the cytosol. 5-Hydroxytryptamine:oxygen (EC 1.4.3.4), no gene assigned.
- H2O + NAD + 5-Hydroxyindoleacetaldehyde → NADH + 2 H+ + 5-Hydroxyindoleacetate in the cytosol. 5-Hydroxyindoleacetaldehyde:NAD+ oxidoreductase (EC 1.2.1.3), no gene assigned.
- O2 + 3-Hydroxykynurenamine → NH3 + H2O2 + Quinoline-4,8-diol in the cytosol. 3-Hydroxykynurenamine:oxygen (EC 1.4.3.4), no gene assigned.
- O2 + 5-Hydroxykynurenamine → NH3 + H2O2 + Quinoline-4,6-diol in the cytosol. 5-Hydroxykynurenamine:oxygen (EC 1.4.3.4), no gene assigned.

Subsystem: Tryptophan metabolism